Path2Models BMID000000142536: Biosynthesis of ansamycins
Organism: Corynebacterium pseudotuberculosis (strain C231)
1 reaction and 1 gene.
The model assigns no subsystems; reactions are grouped by the KEGG pathway of their KEGG reaction, so a group may be only a fragment of its pathway. Arrows are two-way because the pipeline did not curate directions.

1. sedoheptulose-7-phosphate:D-glyceraldehyde-3-phosphate glycolaldehydetransferase, EC 2.2.1.-, 2.2.1.1
   sedoheptulose 7-phosphate(2-) + 1-deoxy-1-imino-D-erythrose 4-phosphate ⇌ 3-amino-3-deoxy-D-fructose 6-phosphate + D-ribose 5-phosphate  (intracellular)
   Genes: CpC231_1096